Inositol phosphate metabolism - Bacillus sp. WP8
KEGG pathway bacw00562
Organism: Bacillus sp. WP8 (Prokaryotes > Bacteria > Bacilli > Bacillus)
Genes are placed on KEGG's reference pathway by orthology. The organism may not use every step.
Class: Metabolism > Carbohydrate metabolism

Reactions
* 1D-myo-Inositol 3-phosphate => myo-Inositol. 1D-myo-Inositol 3-phosphate + H2O <=> myo-Inositol + Orthophosphate (R01187, EC 3.1.3.25). Catalysed by myo-inositol-1(or 4)-monophosphatase: QR42_06970.
* Inositol 1-phosphate => myo-Inositol. Inositol 1-phosphate + H2O <=> myo-Inositol + Orthophosphate (R01185, EC 3.1.3.25). Catalysed by myo-inositol-1(or 4)-monophosphatase: QR42_06970.
* 3-Oxopropanoate => Acetyl-CoA. 3-Oxopropanoate + CoA + NAD+ <=> Acetyl-CoA + CO2 + NADH + H+ (R00705, EC 1.2.1.18, 1.2.1.27). Catalysed by malonate-semialdehyde dehydrogenase (acetylating) / methylmalonate-semialdehyde dehydrogenase: QR42_08900.
* 3-Oxopropanoate => Acetyl-CoA. 3-Oxopropanoate + CoA + NADP+ <=> Acetyl-CoA + CO2 + NADPH + H+ (R00706, EC 1.2.1.18). Catalysed by malonate-semialdehyde dehydrogenase (acetylating) / methylmalonate-semialdehyde dehydrogenase: QR42_08900.
* Glycerone phosphate => D-Glyceraldehyde 3-phosphate. D-Glyceraldehyde 3-phosphate <=> Glycerone phosphate (R01015, EC 5.3.1.1). Catalysed by triosephosphate isomerase (TIM): tpiA (QR42_15395).
* myo-Inositol 4-phosphate => myo-Inositol. myo-Inositol 4-phosphate + H2O <=> myo-Inositol + Orthophosphate (R01186, EC 3.1.3.25). Catalysed by myo-inositol-1(or 4)-monophosphatase: QR42_06970.
* scyllo-Inositol <=> 2,4,6/3,5-Pentahydroxycyclohexanone. scyllo-Inositol + NADP+ <=> 2,4,6/3,5-Pentahydroxycyclohexanone + NADPH + H+ (R09954, EC 1.1.1.-). Catalysed by scyllo-inositol 2-dehydrogenase (NADP+): QR42_14145, QR42_17985.
